Tryptophan metabolism in Streptococcus pneumoniae 4075 00
Subsystem of AGORA2 Streptococcus pneumoniae 4075 00, a genome-scale metabolic model of Streptococcus pneumoniae 4075 00, version 2.01. It holds 8 reactions and 11 genes.

1. anthranilate synthase (ANS), EC 4.1.3.27
   chorismate + L-glutamine -> anthranilate + L-glutamate + H+ + Pyruvate  (cytosol)
   Genes: 760873.3.1687_2.peg or 760873.3.1688_1.peg

2. anthranilate phosphoribosyltransferase (ANPRT), EC 2.4.2.18
   anthranilate + 5-Phospho-alpha-D-ribose 1-diphosphate -> Diphosphate + N-(5-Phospho-D-ribosyl)anthranilate  (cytosol)
   Genes: 760873.3.1686_5.peg

3. phosphoribosylanthranilate isomerase (PRAI), EC 5.3.1.24
   N-(5-Phospho-D-ribosyl)anthranilate <-> 1-(2-Carboxyphenylamino)-1-deoxy-D-ribulose 5-phosphate  (cytosol)
   Genes: 760873.3.1684_6.peg

4. indole-3-glycerol-phosphate synthase (IGPS), EC 4.1.1.48
   1-(2-Carboxyphenylamino)-1-deoxy-D-ribulose 5-phosphate + H+ -> C-(3-Indolyl)-glycerol 3-phosphate + CO2 + H2O  (cytosol)
   Genes: 760873.3.1685_9.peg

5. tryptophan synthase (indoleglycerol phosphate) (TRPS1), EC 4.2.1.20
   C-(3-Indolyl)-glycerol 3-phosphate + L-serine -> Glyceraldehyde 3-phosphate + H2O + L-tryptophan  (cytosol)
   Genes: 760873.3.1682_10.peg or 760873.3.1683_11.peg

6. (1S,2R)-1-C-(indol-3-yl)glycerol 3-phosphate (TRPS3r), EC 4.2.1.20
   C-(3-Indolyl)-glycerol 3-phosphate <-> Glyceraldehyde 3-phosphate + Indole  (cytosol)
   Genes: CN28_RS11160 and CN28_RS11155

7. tryptophan synthase (indole) (TRPS2), EC 4.2.1.122, 4.2.1.20
   Indole + L-serine -> H2O + L-tryptophan  (cytosol)
   Genes: CN28_RS11155 and CN28_RS11160

8. anthranilate synthase 2 (ANS2), EC 4.1.3.27
   chorismate + Ammonium -> anthranilate + H2O + H+ + Pyruvate  (cytosol)
   Genes: CN28_RS11185 and CN28_RS11180